A KEGG organism pathway
Organism: Micromonas pusilla (Eukaryotes > Plants > Green algae > Mamiellophyceae)
Projected from a reference pathway through KEGG orthologs, so not all of it need apply to this organism.

Reaction sequence 1
(1) D-Fructose 6-phosphate => D-Glucosamine 6-phosphate. L-Glutamine + D-Fructose 6-phosphate <=> L-Glutamate + D-Glucosamine 6-phosphate (R00768, EC 2.6.1.16). Catalysed by glutamine---fructose-6-phosphate transaminase (isomerizing): MICPUCDRAFT_25777.
(2) D-Glucosamine 6-phosphate => N-Acetyl-D-glucosamine 6-phosphate. Acetyl-CoA + D-Glucosamine 6-phosphate <=> CoA + N-Acetyl-D-glucosamine 6-phosphate (R02058, EC 2.3.1.4). Catalysed by glucosamine-phosphate N-acetyltransferase: MICPUCDRAFT_8680.
(3) N-Acetyl-D-glucosamine 6-phosphate <=> N-Acetyl-alpha-D-glucosamine 1-phosphate (R08193, EC 5.4.2.3). Catalysed by phosphoacetylglucosamine mutase: MICPUCDRAFT_53084.
(4) N-Acetyl-alpha-D-glucosamine 1-phosphate => UDP-N-acetyl-alpha-D-glucosamine. UTP + N-Acetyl-alpha-D-glucosamine 1-phosphate <=> Diphosphate + UDP-N-acetyl-alpha-D-glucosamine (R00416, EC 2.7.7.23). Catalysed by UDP-N-acetylglucosamine/UDP-N-acetylgalactosamine diphosphorylase: MICPUCDRAFT_48338.

Reaction sequence 2
(1) alpha-D-Glucose => alpha-D-Glucose 6-phosphate. ATP + alpha-D-Glucose <=> ADP + alpha-D-Glucose 6-phosphate (R01786, EC 2.7.1.2). Catalysed by glucokinase: MICPUCDRAFT_25964.
(2) alpha-D-Glucose 6-phosphate => D-Glucose 1-phosphate. D-Glucose 1-phosphate <=> alpha-D-Glucose 6-phosphate (R00959, EC 5.4.2.2). Catalysed by phosphoglucomutase: PGM1 (MICPUCDRAFT_70805).
(3) D-Glucose 1-phosphate => UDP-glucose. UTP + D-Glucose 1-phosphate <=> Diphosphate + UDP-glucose (R00289, EC 2.7.7.64). Catalysed by UDP-sugar pyrophosphorylase: MICPUCDRAFT_60817.

Reaction sequence 3
(1) UDP-glucose => UDP-glucuronate. UDP-glucose + H2O + 2 NAD+ <=> UDP-glucuronate + 2 NADH + 2 H+ (R00286, EC 1.1.1.22). Catalysed by UDPglucose 6-dehydrogenase: MICPUCDRAFT_35067.
(2) UDP-glucuronate => UDP-D-xylose. UDP-glucuronate <=> UDP-D-xylose + CO2 (R01384, EC 4.1.1.35). Catalysed by UDP-glucuronate decarboxylase: MICPUCDRAFT_32069.
(3) UDP-D-xylose <=> UDP-L-arabinose. UDP-L-arabinose <=> UDP-D-xylose (R01473, EC 5.1.3.5). Catalysed by UDP-arabinose 4-epimerase: MICPUCDRAFT_3691.

Reaction sequence 4
(1) GDP-mannose => GDP-4-dehydro-6-deoxy-D-mannose. GDP-mannose <=> GDP-4-dehydro-6-deoxy-D-mannose + H2O (R00888, EC 4.2.1.47). Catalysed by GDPmannose 4,6-dehydratase: MICPUCDRAFT_53634.
(2) GDP-4-dehydro-6-deoxy-D-mannose => GDP-L-fucose. GDP-L-fucose + NADP+ <=> GDP-4-dehydro-6-deoxy-D-mannose + NADPH + H+ (R05692, EC 1.1.1.271). Catalysed by GDP-L-fucose synthase: MICPUCDRAFT_60606.

Reaction sequence 5
(1) UDP-glucose <=> UDP-alpha-D-galactose (R00291, EC 5.1.3.2). Catalysed by UDP-glucose 4-epimerase: MICPUCDRAFT_39596.
(2) UDP-alpha-D-galactose <=> UDP-alpha-D-galactofuranose (R00505, EC 5.4.99.9). Catalysed by UDP-galactopyranose mutase: JGI:MicpuC2_35976 (MICPUCDRAFT_35976), JGI:MicpuC2_53906 (MICPUCDRAFT_53906).

Reaction sequence 6
(1) L-Fucose => L-Fucose 1-phosphate. ATP + L-Fucose <=> ADP + L-Fucose 1-phosphate (R03161, EC 2.7.1.52). Catalysed by fucokinase: JGI:MicpuC2_57613 (MICPUCDRAFT_57613).
(2) L-Fucose 1-phosphate => GDP-L-fucose. GTP + L-Fucose 1-phosphate <=> Diphosphate + GDP-L-fucose (R01951, EC 2.7.7.30). Catalysed by fucose-1-phosphate guanylyltransferase: MICPUCDRAFT_57615.

Reaction sequence 7 (genes listed for only part of it)
(1) myo-Inositol => D-Glucuronate. Reaction R01184. No gene is listed for this step.
(2) D-Glucuronate => D-Glucuronate 1-phosphate. ATP + D-Glucuronate <=> ADP + D-Glucuronate 1-phosphate (R01476, EC 2.7.1.43). Catalysed by glucuronokinase: MICPUCDRAFT_17626.
(3) D-Glucuronate 1-phosphate => UDP-glucuronate. UTP + D-Glucuronate 1-phosphate <=> Diphosphate + UDP-glucuronate (R01381, EC 2.7.7.64). Catalysed by UDP-sugar pyrophosphorylase: MICPUCDRAFT_60817.

Reaction sequence 8 (genes listed for only part of it)
(1) D-Fructose 6-phosphate <=> D-Mannose 6-phosphate. D-Mannose 6-phosphate <=> D-Fructose 6-phosphate (R00772, EC 5.3.1.8). Catalysed by mannose-6-phosphate isomerase: MICPUCDRAFT_27865.
(2) D-Mannose 6-phosphate <=> D-Mannose 1-phosphate (R01818, EC 5.4.2.8). Catalysed by phosphomannomutase: MICPUCDRAFT_13873.
(3) D-Mannose 1-phosphate => GDP-mannose. Reaction R00885. No gene is listed for this step.

Further reactions
  N-Acetyl-alpha-D-galactosamine 1-phosphate => UDP-N-acetyl-D-galactosamine. UTP + N-Acetyl-alpha-D-galactosamine 1-phosphate <=> Diphosphate + UDP-N-acetyl-D-galactosamine (R10183, EC 2.7.7.83). Catalysed by UDP-N-acetylglucosamine/UDP-N-acetylgalactosamine diphosphorylase: MICPUCDRAFT_48338.
  UDP-glucose => UDP-4-dehydro-6-deoxy-D-glucose. UDP-glucose <=> UDP-4-dehydro-6-deoxy-D-glucose + H2O (R00293, EC 4.2.1.76). Catalysed by UDP-glucose 4,6-dehydratase: MICPUCDRAFT_32377.
  N-Acetyl-D-glucosamine => N-Acetyl-D-glucosamine 6-phosphate. ATP + N-Acetyl-D-glucosamine <=> ADP + N-Acetyl-D-glucosamine 6-phosphate (R01201, EC 2.7.1.59). Catalysed by N-acetylglucosamine kinase: MICPUCDRAFT_58795.
  beta-L-Arabinose 1-phosphate => UDP-L-arabinose. UTP + beta-L-Arabinose 1-phosphate <=> Diphosphate + UDP-L-arabinose (R03077, EC 2.7.7.64). Catalysed by UDP-sugar pyrophosphorylase: MICPUCDRAFT_60817.
  UDP-glucuronate <=> UDP-D-galacturonate (R01385, EC 5.1.3.6). Catalysed by UDP-glucuronate 4-epimerase: MICPUCDRAFT_45692.
  D-Glucose 1-phosphate => ADP-glucose. ATP + D-Glucose 1-phosphate <=> Diphosphate + ADP-glucose (R00948, EC 2.7.7.27). Catalysed by glucose-1-phosphate adenylyltransferase: ADG2A (MICPUCDRAFT_31569), ADG1 (MICPUCDRAFT_49393), ADG2B (MICPUCDRAFT_70773).
  GDP-mannose <=> GDP-L-galactose (R00889, EC 5.1.3.18). Catalysed by GDP-D-mannose 3', 5'-epimerase: MICPUCDRAFT_46037.
  GDP-mannose <=> GDP-L-gulose (R07672, EC 5.1.3.18). Catalysed by GDP-D-mannose 3', 5'-epimerase: MICPUCDRAFT_46037.
  alpha-D-Glucose 6-phosphate <=> D-Fructose 6-phosphate (R13199, EC 5.3.1.9). Catalysed by glucose-6-phosphate isomerase: MICPUCDRAFT_20452.
  UDP-glucose => UDP-6-sulfoquinovose. UDP-glucose + Sulfite <=> UDP-6-sulfoquinovose + H2O (R05775, EC 3.13.1.1). Catalysed by UDP-sulfoquinovose synthase: MICPUCDRAFT_24405.
  UDP-L-arabinose <=> UDP-L-arabinofuranose (R09009, EC 5.4.99.9). Catalysed by UDP-galactopyranose mutase: JGI:MicpuC2_35976, JGI:MicpuC2_53906.
  D-Fructose => D-Fructose 6-phosphate. ATP + D-Fructose <=> ADP + D-Fructose 6-phosphate (R00760, EC 2.7.1.4). Catalysed by fructokinase: MICPUCDRAFT_46426.
  N-Acetyl-D-galactosamine => N-Acetyl-alpha-D-galactosamine 1-phosphate. N-Acetyl-D-galactosamine + ATP <=> N-Acetyl-alpha-D-galactosamine 1-phosphate + ADP (R08967, EC 2.7.1.157). Catalysed by N-acetylgalactosamine kinase: MICPUCDRAFT_26260.

The pathway described above: Biosynthesis of nucleotide sugars - Micromonas pusilla
KEGG pathway mpp01250
Class: Pathway map

Modules complete in this genome
  UDP-Glc biosynthesis, Glc => UDP-Glc (M00549)
  UDP-GlcNAc biosynthesis, eukaryotes, Fru-6P => UDP-GlcNAc (M00892)
  GDP-L-Fuc biosynthesis, GDP-Man => GDP-L-Fuc (M01016)
  UDP-Xyl/L-Ara biosynthesis, UDP-Glc => UDP-Xyl => UDP-L-Ala (M00997)
  UDP-GlcA/GalA biosynthesis, UDP-Glc => UDP-GlcA => UDP-GalA (M00999)
  UDP-Galf biosynthesis, UDP-Glc => UDP-Galf (M01004)
  UDP-GlcNAc biosynthesis, GlcNAc => UDP-GlcNAc (M01003)
  GDP-L-Fuc biosynthesis, L-Fuc => GDP-L-Fuc (M01001)
